Vitamin E metabolism in Homo sapiens (part 1 of 3)
Subsystem of ecModel (SysBioChalmers/EnzymeConstrained_humanModels), a genome-scale metabolic model of Homo sapiens. It holds 314 reactions and 27 genes.

reaction | equation | compartment | EC | gene rule | PMID
HMR_6447 | 13-carboxy-gamma-tocotrienol + ATP + CoA + 3 H+ + H2O + NAD+ + O2 → 11-carboxy-gamma-tocotrienol + AMP + H2O2 + NADH + PPi + propanoyl-CoA | mitochondria | - | - | -
arm_HMR_6448: (arm) | 11-carboxy-gamma-tocotrienol + ATP + CoA + H+ + H2O + NAD+ + O2 → pmet_HMR_6448 | mitochondria | - | ACAA1 or HSD17B10 or HADHA or ACOX3 or ACOT7 or ACOT8 or DECR1 or ECHS1 or SLC27A1 or HSD17B4 or HADHB or HADH or SLC27A2 or SLC27A3 or AASDH or ACOX1 or ACSF2 or SLC27A4 or ACAA2 or ECI1 or ACSF3 or ECI2 or AMACR or DECR2 | -
HMR_6448No1: (No1) | 1.8769e-05 prot_P09110 [extracellular] + pmet_HMR_6448 [mitochondria] → 9-carboxy-gamma-tocotrienol [mitochondria] + acetyl-CoA [mitochondria] + AMP [mitochondria] + H2O2 [mitochondria] + NADH [mitochondria] + PPi [mitochondria] | several | - | ACAA1 | -
arm_HMR_6450: (arm) | 9-carboxy-gamma-tocotrienol + ATP + CoA + 3 H+ + H2O + NAD+ + O2 → pmet_HMR_6450 | mitochondria | - | ACAA1 or HSD17B10 or HADHA or ACOX3 or ACOT7 or ACOT8 or ECHS1 or SLC27A1 or HSD17B4 or HADHB or HADH or SLC27A2 or SLC27A3 or AASDH or ACOX1 or ACSF2 or SLC27A4 or ACAA2 or ACSF3 or AMACR | -
HMR_6450No1: (No1) | 1.8769e-05 prot_P09110 [extracellular] + pmet_HMR_6450 [mitochondria] → 7-carboxy-gamma-tocotrienol [mitochondria] + AMP [mitochondria] + H2O2 [mitochondria] + NADH [mitochondria] + PPi [mitochondria] + propanoyl-CoA [mitochondria] | several | - | ACAA1 | -
arm_HMR_6451: (arm) | 7-carboxy-gamma-tocotrienol + ATP + CoA + 3 H+ + H2O + NAD+ + O2 → pmet_HMR_6451 | mitochondria | - | ACAA1 or HSD17B10 or HADHA or ACOX3 or ACOT7 or ACOT8 or DECR1 or ECHS1 or SLC27A1 or HSD17B4 or HADHB or HADH or SLC27A2 or SLC27A3 or AASDH or ACOX1 or ACSF2 or SLC27A4 or ACAA2 or ECI1 or ACSF3 or ECI2 or AMACR or DECR2 | -
HMR_6451No1: (No1) | 1.8769e-05 prot_P09110 [extracellular] + pmet_HMR_6451 [mitochondria] → 5-carboxy-gamma-chromanol [mitochondria] + acetyl-CoA [mitochondria] + AMP [mitochondria] + H2O2 [mitochondria] + NADH [mitochondria] + PPi [mitochondria] | several | - | ACAA1 | -
arm_HMR_6453: (arm) | 5-carboxy-gamma-chromanol + ATP + CoA + H+ + H2O + NAD+ + O2 → pmet_HMR_6453 | mitochondria | - | ACAA1 or HSD17B10 or HADHA or ACOX3 or ACOT7 or ACOT8 or ECHS1 or SLC27A1 or HSD17B4 or HADHB or HADH or SLC27A2 or SLC27A3 or AASDH or ACOX1 or ACSF2 or SLC27A4 or ACAA2 or ACSF3 or AMACR | -
HMR_6453No1: (No1) | 1.8769e-05 prot_P09110 [extracellular] + pmet_HMR_6453 [mitochondria] → AMP [mitochondria] + gamma-carboxyethyl-hydroxychroman [mitochondria] + H2O2 [mitochondria] + NADH [mitochondria] + PPi [mitochondria] + propanoyl-CoA [mitochondria] | several | - | ACAA1 | -
HMR_6453No2: (No2) | 1.5288e-07 prot_Q99714 [extracellular] + pmet_HMR_6453 [mitochondria] → AMP [mitochondria] + gamma-carboxyethyl-hydroxychroman [mitochondria] + H2O2 [mitochondria] + NADH [mitochondria] + PPi [mitochondria] + propanoyl-CoA [mitochondria] | several | - | HSD17B10 | -
HMR_6453No3: (No3) | 2.3837e-06 prot_P40939 [extracellular] + pmet_HMR_6453 [mitochondria] → AMP [mitochondria] + gamma-carboxyethyl-hydroxychroman [mitochondria] + H2O2 [mitochondria] + NADH [mitochondria] + PPi [mitochondria] + propanoyl-CoA [mitochondria] | several | - | HADHA | -
HMR_6453No4: (No4) | 12.8601 prot_O15254 [extracellular] + pmet_HMR_6453 [mitochondria] → AMP [mitochondria] + gamma-carboxyethyl-hydroxychroman [mitochondria] + H2O2 [mitochondria] + NADH [mitochondria] + PPi [mitochondria] + propanoyl-CoA [mitochondria] | several | - | ACOX3 | -
HMR_6453No5: (No5) | 8.4175e-07 prot_O00154 [extracellular] + pmet_HMR_6453 [mitochondria] → AMP [mitochondria] + gamma-carboxyethyl-hydroxychroman [mitochondria] + H2O2 [mitochondria] + NADH [mitochondria] + PPi [mitochondria] + propanoyl-CoA [mitochondria] | several | - | ACOT7 | -
HMR_6453No6: (No6) | 1.5964e-07 prot_O14734 [extracellular] + pmet_HMR_6453 [mitochondria] → AMP [mitochondria] + gamma-carboxyethyl-hydroxychroman [mitochondria] + H2O2 [mitochondria] + NADH [mitochondria] + PPi [mitochondria] + propanoyl-CoA [mitochondria] | several | - | ACOT8 | -
HMR_6453No7: (No7) | 4.9017e-08 prot_P30084 [extracellular] + pmet_HMR_6453 [mitochondria] → AMP [mitochondria] + gamma-carboxyethyl-hydroxychroman [mitochondria] + H2O2 [mitochondria] + NADH [mitochondria] + PPi [mitochondria] + propanoyl-CoA [mitochondria] | several | - | ECHS1 | -
HMR_6453No8: (No8) | 4.6296e-05 prot_Q6PCB7 [extracellular] + pmet_HMR_6453 [mitochondria] → AMP [mitochondria] + gamma-carboxyethyl-hydroxychroman [mitochondria] + H2O2 [mitochondria] + NADH [mitochondria] + PPi [mitochondria] + propanoyl-CoA [mitochondria] | several | - | SLC27A1 | -
HMR_6453No9: (No9) | 1.4172e-06 prot_P51659 [extracellular] + pmet_HMR_6453 [mitochondria] → AMP [mitochondria] + gamma-carboxyethyl-hydroxychroman [mitochondria] + H2O2 [mitochondria] + NADH [mitochondria] + PPi [mitochondria] + propanoyl-CoA [mitochondria] | several | - | HSD17B4 | -
HMR_6453No10: (No10) | 1.8769e-05 prot_P55084 [extracellular] + pmet_HMR_6453 [mitochondria] → AMP [mitochondria] + gamma-carboxyethyl-hydroxychroman [mitochondria] + H2O2 [mitochondria] + NADH [mitochondria] + PPi [mitochondria] + propanoyl-CoA [mitochondria] | several | - | HADHB | -
HMR_6453No11: (No11) | 1.5288e-07 prot_Q16836 [extracellular] + pmet_HMR_6453 [mitochondria] → AMP [mitochondria] + gamma-carboxyethyl-hydroxychroman [mitochondria] + H2O2 [mitochondria] + NADH [mitochondria] + PPi [mitochondria] + propanoyl-CoA [mitochondria] | several | - | HADH | -
HMR_6453No12: (No12) | 0.0095785 prot_O14975 [extracellular] + pmet_HMR_6453 [mitochondria] → AMP [mitochondria] + gamma-carboxyethyl-hydroxychroman [mitochondria] + H2O2 [mitochondria] + NADH [mitochondria] + PPi [mitochondria] + propanoyl-CoA [mitochondria] | several | - | SLC27A2 | -
HMR_6453No13: (No13) | 4.6296e-05 prot_Q5K4L6 [extracellular] + pmet_HMR_6453 [mitochondria] → AMP [mitochondria] + gamma-carboxyethyl-hydroxychroman [mitochondria] + H2O2 [mitochondria] + NADH [mitochondria] + PPi [mitochondria] + propanoyl-CoA [mitochondria] | several | - | SLC27A3 | -
HMR_6453No14: (No14) | 4.6296e-05 prot_Q4L235 [extracellular] + pmet_HMR_6453 [mitochondria] → AMP [mitochondria] + gamma-carboxyethyl-hydroxychroman [mitochondria] + H2O2 [mitochondria] + NADH [mitochondria] + PPi [mitochondria] + propanoyl-CoA [mitochondria] | several | - | AASDH | -
HMR_6453No15: (No15) | 12.8601 prot_Q15067 [extracellular] + pmet_HMR_6453 [mitochondria] → AMP [mitochondria] + gamma-carboxyethyl-hydroxychroman [mitochondria] + H2O2 [mitochondria] + NADH [mitochondria] + PPi [mitochondria] + propanoyl-CoA [mitochondria] | several | - | ACOX1 | -
HMR_6453No16: (No16) | 4.6296e-05 prot_Q96CM8 [extracellular] + pmet_HMR_6453 [mitochondria] → AMP [mitochondria] + gamma-carboxyethyl-hydroxychroman [mitochondria] + H2O2 [mitochondria] + NADH [mitochondria] + PPi [mitochondria] + propanoyl-CoA [mitochondria] | several | - | ACSF2 | -
HMR_6453No17: (No17) | 4.6296e-05 prot_Q6P1M0 [extracellular] + pmet_HMR_6453 [mitochondria] → AMP [mitochondria] + gamma-carboxyethyl-hydroxychroman [mitochondria] + H2O2 [mitochondria] + NADH [mitochondria] + PPi [mitochondria] + propanoyl-CoA [mitochondria] | several | - | SLC27A4 | -
HMR_6453No18: (No18) | 1.8769e-05 prot_P42765 [extracellular] + pmet_HMR_6453 [mitochondria] → AMP [mitochondria] + gamma-carboxyethyl-hydroxychroman [mitochondria] + H2O2 [mitochondria] + NADH [mitochondria] + PPi [mitochondria] + propanoyl-CoA [mitochondria] | several | - | ACAA2 | -
HMR_6453No19: (No19) | 4.6296e-05 prot_Q4G176 [extracellular] + pmet_HMR_6453 [mitochondria] → AMP [mitochondria] + gamma-carboxyethyl-hydroxychroman [mitochondria] + H2O2 [mitochondria] + NADH [mitochondria] + PPi [mitochondria] + propanoyl-CoA [mitochondria] | several | - | ACSF3 | -
HMR_6453No20: (No20) | 4.5612e-06 prot_Q9UHK6 [extracellular] + pmet_HMR_6453 [mitochondria] → AMP [mitochondria] + gamma-carboxyethyl-hydroxychroman [mitochondria] + H2O2 [mitochondria] + NADH [mitochondria] + PPi [mitochondria] + propanoyl-CoA [mitochondria] | several | - | AMACR | -
HMR_6451No2: (No2) | 1.5288e-07 prot_Q99714 [extracellular] + pmet_HMR_6451 [mitochondria] → 5-carboxy-gamma-chromanol [mitochondria] + acetyl-CoA [mitochondria] + AMP [mitochondria] + H2O2 [mitochondria] + NADH [mitochondria] + PPi [mitochondria] | several | - | HSD17B10 | -
HMR_6451No3: (No3) | 2.3837e-06 prot_P40939 [extracellular] + pmet_HMR_6451 [mitochondria] → 5-carboxy-gamma-chromanol [mitochondria] + acetyl-CoA [mitochondria] + AMP [mitochondria] + H2O2 [mitochondria] + NADH [mitochondria] + PPi [mitochondria] | several | - | HADHA | -
HMR_6451No4: (No4) | 12.8601 prot_O15254 [extracellular] + pmet_HMR_6451 [mitochondria] → 5-carboxy-gamma-chromanol [mitochondria] + acetyl-CoA [mitochondria] + AMP [mitochondria] + H2O2 [mitochondria] + NADH [mitochondria] + PPi [mitochondria] | several | - | ACOX3 | -
HMR_6451No5: (No5) | 8.4175e-07 prot_O00154 [extracellular] + pmet_HMR_6451 [mitochondria] → 5-carboxy-gamma-chromanol [mitochondria] + acetyl-CoA [mitochondria] + AMP [mitochondria] + H2O2 [mitochondria] + NADH [mitochondria] + PPi [mitochondria] | several | - | ACOT7 | -
HMR_6451No6: (No6) | 1.5964e-07 prot_O14734 [extracellular] + pmet_HMR_6451 [mitochondria] → 5-carboxy-gamma-chromanol [mitochondria] + acetyl-CoA [mitochondria] + AMP [mitochondria] + H2O2 [mitochondria] + NADH [mitochondria] + PPi [mitochondria] | several | - | ACOT8 | -
HMR_6451No7: (No7) | 6.4094e-05 prot_Q16698 [extracellular] + pmet_HMR_6451 [mitochondria] → 5-carboxy-gamma-chromanol [mitochondria] + acetyl-CoA [mitochondria] + AMP [mitochondria] + H2O2 [mitochondria] + NADH [mitochondria] + PPi [mitochondria] | several | - | DECR1 | -
HMR_6451No8: (No8) | 4.9017e-08 prot_P30084 [extracellular] + pmet_HMR_6451 [mitochondria] → 5-carboxy-gamma-chromanol [mitochondria] + acetyl-CoA [mitochondria] + AMP [mitochondria] + H2O2 [mitochondria] + NADH [mitochondria] + PPi [mitochondria] | several | - | ECHS1 | -
HMR_6451No9: (No9) | 4.6296e-05 prot_Q6PCB7 [extracellular] + pmet_HMR_6451 [mitochondria] → 5-carboxy-gamma-chromanol [mitochondria] + acetyl-CoA [mitochondria] + AMP [mitochondria] + H2O2 [mitochondria] + NADH [mitochondria] + PPi [mitochondria] | several | - | SLC27A1 | -
HMR_6451No10: (No10) | 1.4172e-06 prot_P51659 [extracellular] + pmet_HMR_6451 [mitochondria] → 5-carboxy-gamma-chromanol [mitochondria] + acetyl-CoA [mitochondria] + AMP [mitochondria] + H2O2 [mitochondria] + NADH [mitochondria] + PPi [mitochondria] | several | - | HSD17B4 | -
HMR_6451No11: (No11) | 1.8769e-05 prot_P55084 [extracellular] + pmet_HMR_6451 [mitochondria] → 5-carboxy-gamma-chromanol [mitochondria] + acetyl-CoA [mitochondria] + AMP [mitochondria] + H2O2 [mitochondria] + NADH [mitochondria] + PPi [mitochondria] | several | - | HADHB | -
HMR_6451No12: (No12) | 1.5288e-07 prot_Q16836 [extracellular] + pmet_HMR_6451 [mitochondria] → 5-carboxy-gamma-chromanol [mitochondria] + acetyl-CoA [mitochondria] + AMP [mitochondria] + H2O2 [mitochondria] + NADH [mitochondria] + PPi [mitochondria] | several | - | HADH | -
HMR_6451No13: (No13) | 0.0095785 prot_O14975 [extracellular] + pmet_HMR_6451 [mitochondria] → 5-carboxy-gamma-chromanol [mitochondria] + acetyl-CoA [mitochondria] + AMP [mitochondria] + H2O2 [mitochondria] + NADH [mitochondria] + PPi [mitochondria] | several | - | SLC27A2 | -
HMR_6451No14: (No14) | 4.6296e-05 prot_Q5K4L6 [extracellular] + pmet_HMR_6451 [mitochondria] → 5-carboxy-gamma-chromanol [mitochondria] + acetyl-CoA [mitochondria] + AMP [mitochondria] + H2O2 [mitochondria] + NADH [mitochondria] + PPi [mitochondria] | several | - | SLC27A3 | -
HMR_6451No15: (No15) | 4.6296e-05 prot_Q4L235 [extracellular] + pmet_HMR_6451 [mitochondria] → 5-carboxy-gamma-chromanol [mitochondria] + acetyl-CoA [mitochondria] + AMP [mitochondria] + H2O2 [mitochondria] + NADH [mitochondria] + PPi [mitochondria] | several | - | AASDH | -
HMR_6451No16: (No16) | 12.8601 prot_Q15067 [extracellular] + pmet_HMR_6451 [mitochondria] → 5-carboxy-gamma-chromanol [mitochondria] + acetyl-CoA [mitochondria] + AMP [mitochondria] + H2O2 [mitochondria] + NADH [mitochondria] + PPi [mitochondria] | several | - | ACOX1 | -
HMR_6451No17: (No17) | 4.6296e-05 prot_Q96CM8 [extracellular] + pmet_HMR_6451 [mitochondria] → 5-carboxy-gamma-chromanol [mitochondria] + acetyl-CoA [mitochondria] + AMP [mitochondria] + H2O2 [mitochondria] + NADH [mitochondria] + PPi [mitochondria] | several | - | ACSF2 | -
HMR_6451No18: (No18) | 4.6296e-05 prot_Q6P1M0 [extracellular] + pmet_HMR_6451 [mitochondria] → 5-carboxy-gamma-chromanol [mitochondria] + acetyl-CoA [mitochondria] + AMP [mitochondria] + H2O2 [mitochondria] + NADH [mitochondria] + PPi [mitochondria] | several | - | SLC27A4 | -
HMR_6451No19: (No19) | 1.8769e-05 prot_P42765 [extracellular] + pmet_HMR_6451 [mitochondria] → 5-carboxy-gamma-chromanol [mitochondria] + acetyl-CoA [mitochondria] + AMP [mitochondria] + H2O2 [mitochondria] + NADH [mitochondria] + PPi [mitochondria] | several | - | ACAA2 | -
HMR_6451No20: (No20) | 1.0175e-05 prot_P42126 [extracellular] + pmet_HMR_6451 [mitochondria] → 5-carboxy-gamma-chromanol [mitochondria] + acetyl-CoA [mitochondria] + AMP [mitochondria] + H2O2 [mitochondria] + NADH [mitochondria] + PPi [mitochondria] | several | - | ECI1 | -
HMR_6451No21: (No21) | 4.6296e-05 prot_Q4G176 [extracellular] + pmet_HMR_6451 [mitochondria] → 5-carboxy-gamma-chromanol [mitochondria] + acetyl-CoA [mitochondria] + AMP [mitochondria] + H2O2 [mitochondria] + NADH [mitochondria] + PPi [mitochondria] | several | - | ACSF3 | -
HMR_6451No22: (No22) | 1.0175e-05 prot_O75521 [extracellular] + pmet_HMR_6451 [mitochondria] → 5-carboxy-gamma-chromanol [mitochondria] + acetyl-CoA [mitochondria] + AMP [mitochondria] + H2O2 [mitochondria] + NADH [mitochondria] + PPi [mitochondria] | several | - | ECI2 | -
HMR_6451No23: (No23) | 4.5612e-06 prot_Q9UHK6 [extracellular] + pmet_HMR_6451 [mitochondria] → 5-carboxy-gamma-chromanol [mitochondria] + acetyl-CoA [mitochondria] + AMP [mitochondria] + H2O2 [mitochondria] + NADH [mitochondria] + PPi [mitochondria] | several | - | AMACR | -
HMR_6451No24: (No24) | 6.4094e-05 prot_Q9NUI1 [extracellular] + pmet_HMR_6451 [mitochondria] → 5-carboxy-gamma-chromanol [mitochondria] + acetyl-CoA [mitochondria] + AMP [mitochondria] + H2O2 [mitochondria] + NADH [mitochondria] + PPi [mitochondria] | several | - | DECR2 | -
HMR_6450No2: (No2) | 1.5288e-07 prot_Q99714 [extracellular] + pmet_HMR_6450 [mitochondria] → 7-carboxy-gamma-tocotrienol [mitochondria] + AMP [mitochondria] + H2O2 [mitochondria] + NADH [mitochondria] + PPi [mitochondria] + propanoyl-CoA [mitochondria] | several | - | HSD17B10 | -
HMR_6450No3: (No3) | 2.3837e-06 prot_P40939 [extracellular] + pmet_HMR_6450 [mitochondria] → 7-carboxy-gamma-tocotrienol [mitochondria] + AMP [mitochondria] + H2O2 [mitochondria] + NADH [mitochondria] + PPi [mitochondria] + propanoyl-CoA [mitochondria] | several | - | HADHA | -
HMR_6450No4: (No4) | 12.8601 prot_O15254 [extracellular] + pmet_HMR_6450 [mitochondria] → 7-carboxy-gamma-tocotrienol [mitochondria] + AMP [mitochondria] + H2O2 [mitochondria] + NADH [mitochondria] + PPi [mitochondria] + propanoyl-CoA [mitochondria] | several | - | ACOX3 | -
HMR_6450No5: (No5) | 8.4175e-07 prot_O00154 [extracellular] + pmet_HMR_6450 [mitochondria] → 7-carboxy-gamma-tocotrienol [mitochondria] + AMP [mitochondria] + H2O2 [mitochondria] + NADH [mitochondria] + PPi [mitochondria] + propanoyl-CoA [mitochondria] | several | - | ACOT7 | -
HMR_6450No6: (No6) | 1.5964e-07 prot_O14734 [extracellular] + pmet_HMR_6450 [mitochondria] → 7-carboxy-gamma-tocotrienol [mitochondria] + AMP [mitochondria] + H2O2 [mitochondria] + NADH [mitochondria] + PPi [mitochondria] + propanoyl-CoA [mitochondria] | several | - | ACOT8 | -
HMR_6450No7: (No7) | 4.9017e-08 prot_P30084 [extracellular] + pmet_HMR_6450 [mitochondria] → 7-carboxy-gamma-tocotrienol [mitochondria] + AMP [mitochondria] + H2O2 [mitochondria] + NADH [mitochondria] + PPi [mitochondria] + propanoyl-CoA [mitochondria] | several | - | ECHS1 | -
HMR_6450No8: (No8) | 4.6296e-05 prot_Q6PCB7 [extracellular] + pmet_HMR_6450 [mitochondria] → 7-carboxy-gamma-tocotrienol [mitochondria] + AMP [mitochondria] + H2O2 [mitochondria] + NADH [mitochondria] + PPi [mitochondria] + propanoyl-CoA [mitochondria] | several | - | SLC27A1 | -
HMR_6450No9: (No9) | 1.4172e-06 prot_P51659 [extracellular] + pmet_HMR_6450 [mitochondria] → 7-carboxy-gamma-tocotrienol [mitochondria] + AMP [mitochondria] + H2O2 [mitochondria] + NADH [mitochondria] + PPi [mitochondria] + propanoyl-CoA [mitochondria] | several | - | HSD17B4 | -
HMR_6450No10: (No10) | 1.8769e-05 prot_P55084 [extracellular] + pmet_HMR_6450 [mitochondria] → 7-carboxy-gamma-tocotrienol [mitochondria] + AMP [mitochondria] + H2O2 [mitochondria] + NADH [mitochondria] + PPi [mitochondria] + propanoyl-CoA [mitochondria] | several | - | HADHB | -
HMR_6450No11: (No11) | 1.5288e-07 prot_Q16836 [extracellular] + pmet_HMR_6450 [mitochondria] → 7-carboxy-gamma-tocotrienol [mitochondria] + AMP [mitochondria] + H2O2 [mitochondria] + NADH [mitochondria] + PPi [mitochondria] + propanoyl-CoA [mitochondria] | several | - | HADH | -
HMR_6450No12: (No12) | 0.0095785 prot_O14975 [extracellular] + pmet_HMR_6450 [mitochondria] → 7-carboxy-gamma-tocotrienol [mitochondria] + AMP [mitochondria] + H2O2 [mitochondria] + NADH [mitochondria] + PPi [mitochondria] + propanoyl-CoA [mitochondria] | several | - | SLC27A2 | -
HMR_6450No13: (No13) | 4.6296e-05 prot_Q5K4L6 [extracellular] + pmet_HMR_6450 [mitochondria] → 7-carboxy-gamma-tocotrienol [mitochondria] + AMP [mitochondria] + H2O2 [mitochondria] + NADH [mitochondria] + PPi [mitochondria] + propanoyl-CoA [mitochondria] | several | - | SLC27A3 | -
HMR_6450No14: (No14) | 4.6296e-05 prot_Q4L235 [extracellular] + pmet_HMR_6450 [mitochondria] → 7-carboxy-gamma-tocotrienol [mitochondria] + AMP [mitochondria] + H2O2 [mitochondria] + NADH [mitochondria] + PPi [mitochondria] + propanoyl-CoA [mitochondria] | several | - | AASDH | -
HMR_6450No15: (No15) | 12.8601 prot_Q15067 [extracellular] + pmet_HMR_6450 [mitochondria] → 7-carboxy-gamma-tocotrienol [mitochondria] + AMP [mitochondria] + H2O2 [mitochondria] + NADH [mitochondria] + PPi [mitochondria] + propanoyl-CoA [mitochondria] | several | - | ACOX1 | -
HMR_6450No16: (No16) | 4.6296e-05 prot_Q96CM8 [extracellular] + pmet_HMR_6450 [mitochondria] → 7-carboxy-gamma-tocotrienol [mitochondria] + AMP [mitochondria] + H2O2 [mitochondria] + NADH [mitochondria] + PPi [mitochondria] + propanoyl-CoA [mitochondria] | several | - | ACSF2 | -
HMR_6450No17: (No17) | 4.6296e-05 prot_Q6P1M0 [extracellular] + pmet_HMR_6450 [mitochondria] → 7-carboxy-gamma-tocotrienol [mitochondria] + AMP [mitochondria] + H2O2 [mitochondria] + NADH [mitochondria] + PPi [mitochondria] + propanoyl-CoA [mitochondria] | several | - | SLC27A4 | -
HMR_6450No18: (No18) | 1.8769e-05 prot_P42765 [extracellular] + pmet_HMR_6450 [mitochondria] → 7-carboxy-gamma-tocotrienol [mitochondria] + AMP [mitochondria] + H2O2 [mitochondria] + NADH [mitochondria] + PPi [mitochondria] + propanoyl-CoA [mitochondria] | several | - | ACAA2 | -
HMR_6450No19: (No19) | 4.6296e-05 prot_Q4G176 [extracellular] + pmet_HMR_6450 [mitochondria] → 7-carboxy-gamma-tocotrienol [mitochondria] + AMP [mitochondria] + H2O2 [mitochondria] + NADH [mitochondria] + PPi [mitochondria] + propanoyl-CoA [mitochondria] | several | - | ACSF3 | -
HMR_6450No20: (No20) | 4.5612e-06 prot_Q9UHK6 [extracellular] + pmet_HMR_6450 [mitochondria] → 7-carboxy-gamma-tocotrienol [mitochondria] + AMP [mitochondria] + H2O2 [mitochondria] + NADH [mitochondria] + PPi [mitochondria] + propanoyl-CoA [mitochondria] | several | - | AMACR | -
HMR_6448No2: (No2) | 1.5288e-07 prot_Q99714 [extracellular] + pmet_HMR_6448 [mitochondria] → 9-carboxy-gamma-tocotrienol [mitochondria] + acetyl-CoA [mitochondria] + AMP [mitochondria] + H2O2 [mitochondria] + NADH [mitochondria] + PPi [mitochondria] | several | - | HSD17B10 | -
HMR_6448No3: (No3) | 2.3837e-06 prot_P40939 [extracellular] + pmet_HMR_6448 [mitochondria] → 9-carboxy-gamma-tocotrienol [mitochondria] + acetyl-CoA [mitochondria] + AMP [mitochondria] + H2O2 [mitochondria] + NADH [mitochondria] + PPi [mitochondria] | several | - | HADHA | -
HMR_6448No4: (No4) | 12.8601 prot_O15254 [extracellular] + pmet_HMR_6448 [mitochondria] → 9-carboxy-gamma-tocotrienol [mitochondria] + acetyl-CoA [mitochondria] + AMP [mitochondria] + H2O2 [mitochondria] + NADH [mitochondria] + PPi [mitochondria] | several | - | ACOX3 | -
HMR_6448No5: (No5) | 8.4175e-07 prot_O00154 [extracellular] + pmet_HMR_6448 [mitochondria] → 9-carboxy-gamma-tocotrienol [mitochondria] + acetyl-CoA [mitochondria] + AMP [mitochondria] + H2O2 [mitochondria] + NADH [mitochondria] + PPi [mitochondria] | several | - | ACOT7 | -
HMR_6448No6: (No6) | 1.5964e-07 prot_O14734 [extracellular] + pmet_HMR_6448 [mitochondria] → 9-carboxy-gamma-tocotrienol [mitochondria] + acetyl-CoA [mitochondria] + AMP [mitochondria] + H2O2 [mitochondria] + NADH [mitochondria] + PPi [mitochondria] | several | - | ACOT8 | -
HMR_6448No7: (No7) | 6.4094e-05 prot_Q16698 [extracellular] + pmet_HMR_6448 [mitochondria] → 9-carboxy-gamma-tocotrienol [mitochondria] + acetyl-CoA [mitochondria] + AMP [mitochondria] + H2O2 [mitochondria] + NADH [mitochondria] + PPi [mitochondria] | several | - | DECR1 | -
HMR_6448No8: (No8) | 4.9017e-08 prot_P30084 [extracellular] + pmet_HMR_6448 [mitochondria] → 9-carboxy-gamma-tocotrienol [mitochondria] + acetyl-CoA [mitochondria] + AMP [mitochondria] + H2O2 [mitochondria] + NADH [mitochondria] + PPi [mitochondria] | several | - | ECHS1 | -
HMR_6448No9: (No9) | 4.6296e-05 prot_Q6PCB7 [extracellular] + pmet_HMR_6448 [mitochondria] → 9-carboxy-gamma-tocotrienol [mitochondria] + acetyl-CoA [mitochondria] + AMP [mitochondria] + H2O2 [mitochondria] + NADH [mitochondria] + PPi [mitochondria] | several | - | SLC27A1 | -
HMR_6448No10: (No10) | 1.4172e-06 prot_P51659 [extracellular] + pmet_HMR_6448 [mitochondria] → 9-carboxy-gamma-tocotrienol [mitochondria] + acetyl-CoA [mitochondria] + AMP [mitochondria] + H2O2 [mitochondria] + NADH [mitochondria] + PPi [mitochondria] | several | - | HSD17B4 | -
HMR_6448No11: (No11) | 1.8769e-05 prot_P55084 [extracellular] + pmet_HMR_6448 [mitochondria] → 9-carboxy-gamma-tocotrienol [mitochondria] + acetyl-CoA [mitochondria] + AMP [mitochondria] + H2O2 [mitochondria] + NADH [mitochondria] + PPi [mitochondria] | several | - | HADHB | -
HMR_6448No12: (No12) | 1.5288e-07 prot_Q16836 [extracellular] + pmet_HMR_6448 [mitochondria] → 9-carboxy-gamma-tocotrienol [mitochondria] + acetyl-CoA [mitochondria] + AMP [mitochondria] + H2O2 [mitochondria] + NADH [mitochondria] + PPi [mitochondria] | several | - | HADH | -
HMR_6448No13: (No13) | 0.0095785 prot_O14975 [extracellular] + pmet_HMR_6448 [mitochondria] → 9-carboxy-gamma-tocotrienol [mitochondria] + acetyl-CoA [mitochondria] + AMP [mitochondria] + H2O2 [mitochondria] + NADH [mitochondria] + PPi [mitochondria] | several | - | SLC27A2 | -
HMR_6448No14: (No14) | 4.6296e-05 prot_Q5K4L6 [extracellular] + pmet_HMR_6448 [mitochondria] → 9-carboxy-gamma-tocotrienol [mitochondria] + acetyl-CoA [mitochondria] + AMP [mitochondria] + H2O2 [mitochondria] + NADH [mitochondria] + PPi [mitochondria] | several | - | SLC27A3 | -
HMR_6448No15: (No15) | 4.6296e-05 prot_Q4L235 [extracellular] + pmet_HMR_6448 [mitochondria] → 9-carboxy-gamma-tocotrienol [mitochondria] + acetyl-CoA [mitochondria] + AMP [mitochondria] + H2O2 [mitochondria] + NADH [mitochondria] + PPi [mitochondria] | several | - | AASDH | -
HMR_6448No16: (No16) | 12.8601 prot_Q15067 [extracellular] + pmet_HMR_6448 [mitochondria] → 9-carboxy-gamma-tocotrienol [mitochondria] + acetyl-CoA [mitochondria] + AMP [mitochondria] + H2O2 [mitochondria] + NADH [mitochondria] + PPi [mitochondria] | several | - | ACOX1 | -
HMR_6448No17: (No17) | 4.6296e-05 prot_Q96CM8 [extracellular] + pmet_HMR_6448 [mitochondria] → 9-carboxy-gamma-tocotrienol [mitochondria] + acetyl-CoA [mitochondria] + AMP [mitochondria] + H2O2 [mitochondria] + NADH [mitochondria] + PPi [mitochondria] | several | - | ACSF2 | -
HMR_6448No18: (No18) | 4.6296e-05 prot_Q6P1M0 [extracellular] + pmet_HMR_6448 [mitochondria] → 9-carboxy-gamma-tocotrienol [mitochondria] + acetyl-CoA [mitochondria] + AMP [mitochondria] + H2O2 [mitochondria] + NADH [mitochondria] + PPi [mitochondria] | several | - | SLC27A4 | -
HMR_6448No19: (No19) | 1.8769e-05 prot_P42765 [extracellular] + pmet_HMR_6448 [mitochondria] → 9-carboxy-gamma-tocotrienol [mitochondria] + acetyl-CoA [mitochondria] + AMP [mitochondria] + H2O2 [mitochondria] + NADH [mitochondria] + PPi [mitochondria] | several | - | ACAA2 | -
HMR_6448No20: (No20) | 1.0175e-05 prot_P42126 [extracellular] + pmet_HMR_6448 [mitochondria] → 9-carboxy-gamma-tocotrienol [mitochondria] + acetyl-CoA [mitochondria] + AMP [mitochondria] + H2O2 [mitochondria] + NADH [mitochondria] + PPi [mitochondria] | several | - | ECI1 | -
HMR_6448No21: (No21) | 4.6296e-05 prot_Q4G176 [extracellular] + pmet_HMR_6448 [mitochondria] → 9-carboxy-gamma-tocotrienol [mitochondria] + acetyl-CoA [mitochondria] + AMP [mitochondria] + H2O2 [mitochondria] + NADH [mitochondria] + PPi [mitochondria] | several | - | ACSF3 | -
HMR_6448No22: (No22) | 1.0175e-05 prot_O75521 [extracellular] + pmet_HMR_6448 [mitochondria] → 9-carboxy-gamma-tocotrienol [mitochondria] + acetyl-CoA [mitochondria] + AMP [mitochondria] + H2O2 [mitochondria] + NADH [mitochondria] + PPi [mitochondria] | several | - | ECI2 | -
HMR_6448No23: (No23) | 4.5612e-06 prot_Q9UHK6 [extracellular] + pmet_HMR_6448 [mitochondria] → 9-carboxy-gamma-tocotrienol [mitochondria] + acetyl-CoA [mitochondria] + AMP [mitochondria] + H2O2 [mitochondria] + NADH [mitochondria] + PPi [mitochondria] | several | - | AMACR | -
HMR_6448No24: (No24) | 6.4094e-05 prot_Q9NUI1 [extracellular] + pmet_HMR_6448 [mitochondria] → 9-carboxy-gamma-tocotrienol [mitochondria] + acetyl-CoA [mitochondria] + AMP [mitochondria] + H2O2 [mitochondria] + NADH [mitochondria] + PPi [mitochondria] | several | - | DECR2 | -
HMR_6470 | 13-carboxy-gamma-tocopherol + ATP + CoA + H+ + H2O + NAD+ + O2 → 11-carboxy-gamma-chromanol + AMP + H2O2 + NADH + PPi + propanoyl-CoA | mitochondria | - | - | -
arm_HMR_6471: (arm) | 11-carboxy-gamma-chromanol + ATP + CoA + H+ + H2O + NAD+ + O2 → pmet_HMR_6471 | mitochondria | - | ACAA1 or HSD17B10 or HADHA or ACOX3 or ACOT7 or ACOT8 or ECHS1 or SLC27A1 or HSD17B4 or HADHB or HADH or SLC27A2 or SLC27A3 or AASDH or ACOX1 or ACSF2 or SLC27A4 or ACAA2 or ACSF3 or AMACR | -
HMR_6471No1: (No1) | 1.8769e-05 prot_P09110 [extracellular] + pmet_HMR_6471 [mitochondria] → 9-carboxy-gamma-chromanol [mitochondria] + acetyl-CoA [mitochondria] + AMP [mitochondria] + H2O2 [mitochondria] + NADH [mitochondria] + PPi [mitochondria] | several | - | ACAA1 | -
arm_HMR_6472: (arm) | 9-carboxy-gamma-chromanol + ATP + CoA + H+ + H2O + NAD+ + O2 → pmet_HMR_6472 | mitochondria | - | ACAA1 or HSD17B10 or HADHA or ACOX3 or ACOT7 or ACOT8 or ECHS1 or SLC27A1 or HSD17B4 or HADHB or HADH or SLC27A2 or SLC27A3 or AASDH or ACOX1 or ACSF2 or SLC27A4 or ACAA2 or ACSF3 or AMACR | -
HMR_6472No1: (No1) | 1.8769e-05 prot_P09110 [extracellular] + pmet_HMR_6472 [mitochondria] → 7-carboxy-gamma-chromanol [mitochondria] + AMP [mitochondria] + H2O2 [mitochondria] + NADH [mitochondria] + PPi [mitochondria] + propanoyl-CoA [mitochondria] | several | - | ACAA1 | -
arm_HMR_6473: (arm) | 7-carboxy-gamma-chromanol + ATP + CoA + H+ + H2O + NAD+ + O2 → pmet_HMR_6473 | mitochondria | - | ACAA1 or HSD17B10 or HADHA or ACOX3 or ACOT7 or ACOT8 or ECHS1 or SLC27A1 or HSD17B4 or HADHB or HADH or SLC27A2 or SLC27A3 or AASDH or ACOX1 or ACSF2 or SLC27A4 or ACAA2 or ACSF3 or AMACR | -
HMR_6473No1: (No1) | 1.8769e-05 prot_P09110 [extracellular] + pmet_HMR_6473 [mitochondria] → 5-carboxy-gamma-chromanol [mitochondria] + acetyl-CoA [mitochondria] + AMP [mitochondria] + H2O2 [mitochondria] + NADH [mitochondria] + PPi [mitochondria] | several | - | ACAA1 | -
HMR_6473No2: (No2) | 1.5288e-07 prot_Q99714 [extracellular] + pmet_HMR_6473 [mitochondria] → 5-carboxy-gamma-chromanol [mitochondria] + acetyl-CoA [mitochondria] + AMP [mitochondria] + H2O2 [mitochondria] + NADH [mitochondria] + PPi [mitochondria] | several | - | HSD17B10 | -
HMR_6473No3: (No3) | 2.3837e-06 prot_P40939 [extracellular] + pmet_HMR_6473 [mitochondria] → 5-carboxy-gamma-chromanol [mitochondria] + acetyl-CoA [mitochondria] + AMP [mitochondria] + H2O2 [mitochondria] + NADH [mitochondria] + PPi [mitochondria] | several | - | HADHA | -
HMR_6473No4: (No4) | 12.8601 prot_O15254 [extracellular] + pmet_HMR_6473 [mitochondria] → 5-carboxy-gamma-chromanol [mitochondria] + acetyl-CoA [mitochondria] + AMP [mitochondria] + H2O2 [mitochondria] + NADH [mitochondria] + PPi [mitochondria] | several | - | ACOX3 | -
HMR_6473No5: (No5) | 8.4175e-07 prot_O00154 [extracellular] + pmet_HMR_6473 [mitochondria] → 5-carboxy-gamma-chromanol [mitochondria] + acetyl-CoA [mitochondria] + AMP [mitochondria] + H2O2 [mitochondria] + NADH [mitochondria] + PPi [mitochondria] | several | - | ACOT7 | -